A KEGG organism pathway
Organism: Xanthomonas citri pv. citri NT17 (Prokaryotes > Bacteria > other Gammaproteobacteria > Xanthomonas)
Genes are placed on KEGG's reference pathway by orthology. The organism may not use every step.

## Reaction sequence 1
Step 1: Acetyl-[acyl-carrier protein] + Malonyl-[acyl-carrier protein] => Acetoacetyl-[acp]. Acetyl-[acyl-carrier protein] + Malonyl-[acyl-carrier protein] <=> Acetoacetyl-[acp] + CO2 + Acyl-carrier protein (R04355, EC 2.3.1.179, 2.3.1.41). Catalysed by 3-oxoacyl-[acyl-carrier-protein] synthase I: J169_04261, J169_03807; 3-oxoacyl-[acyl-carrier-protein] synthase II: J169_01259.
Step 2: Acetoacetyl-[acp] <=> (3R)-3-Hydroxybutanoyl-[acyl-carrier protein]. (3R)-3-Hydroxybutanoyl-[acyl-carrier protein] + NADP+ <=> Acetoacetyl-[acp] + NADPH + H+ (R04533, EC 1.1.1.100). Catalysed by 3-oxoacyl-[acyl-carrier protein] reductase: J169_04266, J169_01257, J169_00194, J169_00502, J169_02285.
Step 3: (3R)-3-Hydroxybutanoyl-[acyl-carrier protein] <=> But-2-enoyl-[acyl-carrier protein]. (3R)-3-Hydroxybutanoyl-[acyl-carrier protein] <=> But-2-enoyl-[acyl-carrier protein] + H2O (R04428, EC 4.2.1.59). Catalysed by 3-hydroxyacyl-[acyl-carrier protein] dehydratase / trans-2-decenoyl-[acyl-carrier protein] isomerase: J169_03806; 3-hydroxyacyl-[acyl-carrier-protein] dehydratase: J169_01552.
Step 4: But-2-enoyl-[acyl-carrier protein] <=> Butyryl-[acp]. Butyryl-[acp] + NAD+ <=> But-2-enoyl-[acyl-carrier protein] + NADH + H+ (R04429, EC 1.3.1.9). Catalysed by enoyl-[acyl-carrier protein] reductase / trans-2-enoyl-CoA reductase (NAD+): J169_00252.
Step 5: Butyryl-[acp] + Malonyl-[acyl-carrier protein] => 3-Oxohexanoyl-[acp]. Butyryl-[acp] + Malonyl-[acyl-carrier protein] <=> 3-Oxohexanoyl-[acp] + CO2 + Acyl-carrier protein (R04952, EC 2.3.1.179, 2.3.1.41). Catalysed by 3-oxoacyl-[acyl-carrier-protein] synthase I: J169_04261, J169_03807; 3-oxoacyl-[acyl-carrier-protein] synthase II: J169_01259.
Step 6: 3-Oxohexanoyl-[acp] <=> (3R)-3-Hydroxyhexanoyl-[acyl-carrier protein]. (3R)-3-Hydroxyhexanoyl-[acyl-carrier protein] + NADP+ <=> 3-Oxohexanoyl-[acp] + NADPH + H+ (R04953, EC 1.1.1.100). Catalysed by 3-oxoacyl-[acyl-carrier protein] reductase: J169_04266, J169_01257, J169_00194, J169_00502, J169_02285.
Step 7: (3R)-3-Hydroxyhexanoyl-[acyl-carrier protein] <=> trans-Hex-2-enoyl-[acp]. (3R)-3-Hydroxyhexanoyl-[acyl-carrier protein] <=> trans-Hex-2-enoyl-[acp] + H2O (R04954, EC 4.2.1.59). Catalysed by 3-hydroxyacyl-[acyl-carrier protein] dehydratase / trans-2-decenoyl-[acyl-carrier protein] isomerase: J169_03806; 3-hydroxyacyl-[acyl-carrier-protein] dehydratase: J169_01552.
Step 8: trans-Hex-2-enoyl-[acp] <=> Hexanoyl-[acp]. Hexanoyl-[acp] + NAD+ <=> trans-Hex-2-enoyl-[acp] + NADH + H+ (R04955, EC 1.3.1.9). Catalysed by enoyl-[acyl-carrier protein] reductase / trans-2-enoyl-CoA reductase (NAD+): J169_00252.
Step 9: Hexanoyl-[acp] + Malonyl-[acyl-carrier protein] => 3-Oxooctanoyl-[acp]. Hexanoyl-[acp] + Malonyl-[acyl-carrier protein] <=> 3-Oxooctanoyl-[acp] + CO2 + Acyl-carrier protein (R04957, EC 2.3.1.179, 2.3.1.41). Catalysed by 3-oxoacyl-[acyl-carrier-protein] synthase I: J169_04261, J169_03807; 3-oxoacyl-[acyl-carrier-protein] synthase II: J169_01259.
Step 10: 3-Oxooctanoyl-[acp] <=> (3R)-3-Hydroxyoctanoyl-[acyl-carrier protein]. (3R)-3-Hydroxyoctanoyl-[acyl-carrier protein] + NADP+ <=> 3-Oxooctanoyl-[acp] + NADPH + H+ (R04536, EC 1.1.1.100). Catalysed by 3-oxoacyl-[acyl-carrier protein] reductase: J169_04266, J169_01257, J169_00194, J169_00502, J169_02285.
Step 11: (3R)-3-Hydroxyoctanoyl-[acyl-carrier protein] <=> trans-Oct-2-enoyl-[acp]. (3R)-3-Hydroxyoctanoyl-[acyl-carrier protein] <=> trans-Oct-2-enoyl-[acp] + H2O (R04537, EC 4.2.1.59). Catalysed by 3-hydroxyacyl-[acyl-carrier protein] dehydratase / trans-2-decenoyl-[acyl-carrier protein] isomerase: J169_03806; 3-hydroxyacyl-[acyl-carrier-protein] dehydratase: J169_01552.
Step 12: trans-Oct-2-enoyl-[acp] <=> Octanoyl-[acp]. Octanoyl-[acp] + NAD+ <=> trans-Oct-2-enoyl-[acp] + NADH + H+ (R04958, EC 1.3.1.9). Catalysed by enoyl-[acyl-carrier protein] reductase / trans-2-enoyl-CoA reductase (NAD+): J169_00252.
Step 13: Octanoyl-[acp] + Malonyl-[acyl-carrier protein] => 3-Oxodecanoyl-[acp]. Octanoyl-[acp] + Malonyl-[acyl-carrier protein] <=> 3-Oxodecanoyl-[acp] + CO2 + Acyl-carrier protein (R04960, EC 2.3.1.179, 2.3.1.41). Catalysed by 3-oxoacyl-[acyl-carrier-protein] synthase I: J169_04261, J169_03807; 3-oxoacyl-[acyl-carrier-protein] synthase II: J169_01259.
Step 14: 3-Oxodecanoyl-[acp] <=> (3R)-3-Hydroxydecanoyl-[acyl-carrier protein]. (3R)-3-Hydroxydecanoyl-[acyl-carrier protein] + NADP+ <=> 3-Oxodecanoyl-[acp] + NADPH (R04534, EC 1.1.1.100). Catalysed by 3-oxoacyl-[acyl-carrier protein] reductase: J169_04266, J169_01257, J169_00194, J169_00502, J169_02285.
Step 15: (3R)-3-Hydroxydecanoyl-[acyl-carrier protein] <=> trans-Dec-2-enoyl-[acp]. (3R)-3-Hydroxydecanoyl-[acyl-carrier protein] <=> trans-Dec-2-enoyl-[acp] + H2O (R04535, EC 4.2.1.59). Catalysed by 3-hydroxyacyl-[acyl-carrier protein] dehydratase / trans-2-decenoyl-[acyl-carrier protein] isomerase: J169_03806; 3-hydroxyacyl-[acyl-carrier-protein] dehydratase: J169_01552.
Step 16: trans-Dec-2-enoyl-[acp] <=> Decanoyl-[acp]. Decanoyl-[acp] + NAD+ <=> trans-Dec-2-enoyl-[acp] + NADH + H+ (R04961, EC 1.3.1.9). Catalysed by enoyl-[acyl-carrier protein] reductase / trans-2-enoyl-CoA reductase (NAD+): J169_00252.
Step 17: Decanoyl-[acp] + Malonyl-[acyl-carrier protein] => 3-Oxododecanoyl-[acp]. Decanoyl-[acp] + Malonyl-[acyl-carrier protein] <=> 3-Oxododecanoyl-[acp] + CO2 + Acyl-carrier protein (R04963, EC 2.3.1.179, 2.3.1.41). Catalysed by 3-oxoacyl-[acyl-carrier-protein] synthase I: J169_04261, J169_03807; 3-oxoacyl-[acyl-carrier-protein] synthase II: J169_01259.
Step 18: 3-Oxododecanoyl-[acp] <=> (3R)-3-Hydroxydodecanoyl-[acyl-carrier protein]. (3R)-3-Hydroxydodecanoyl-[acyl-carrier protein] + NADP+ <=> 3-Oxododecanoyl-[acp] + NADPH + H+ (R04964, EC 1.1.1.100). Catalysed by 3-oxoacyl-[acyl-carrier protein] reductase: J169_04266, J169_01257, J169_00194, J169_00502, J169_02285.
Step 19: (3R)-3-Hydroxydodecanoyl-[acyl-carrier protein] <=> trans-Dodec-2-enoyl-[acp]. (3R)-3-Hydroxydodecanoyl-[acyl-carrier protein] <=> trans-Dodec-2-enoyl-[acp] + H2O (R04965, EC 4.2.1.59). Catalysed by 3-hydroxyacyl-[acyl-carrier protein] dehydratase / trans-2-decenoyl-[acyl-carrier protein] isomerase: J169_03806; 3-hydroxyacyl-[acyl-carrier-protein] dehydratase: J169_01552.
Step 20: trans-Dodec-2-enoyl-[acp] <=> Dodecanoyl-[acyl-carrier protein]. Dodecanoyl-[acyl-carrier protein] + NAD+ <=> trans-Dodec-2-enoyl-[acp] + NADH + H+ (R04724, EC 1.3.1.9). Catalysed by enoyl-[acyl-carrier protein] reductase / trans-2-enoyl-CoA reductase (NAD+): J169_00252.
Step 21: Dodecanoyl-[acyl-carrier protein] + Malonyl-[acyl-carrier protein] => 3-Oxotetradecanoyl-[acp]. Dodecanoyl-[acyl-carrier protein] + Malonyl-[acyl-carrier protein] <=> 3-Oxotetradecanoyl-[acp] + CO2 + Acyl-carrier protein (R04726, EC 2.3.1.179, 2.3.1.41). Catalysed by 3-oxoacyl-[acyl-carrier-protein] synthase I: J169_04261, J169_03807; 3-oxoacyl-[acyl-carrier-protein] synthase II: J169_01259.
Step 22: 3-Oxotetradecanoyl-[acp] <=> (3R)-3-Hydroxytetradecanoyl-[acyl-carrier protein]. (3R)-3-Hydroxytetradecanoyl-[acyl-carrier protein] + NADP+ <=> 3-Oxotetradecanoyl-[acp] + NADPH + H+ (R04566, EC 1.1.1.100). Catalysed by 3-oxoacyl-[acyl-carrier protein] reductase: J169_04266, J169_01257, J169_00194, J169_00502, J169_02285.
Step 23: (3R)-3-Hydroxytetradecanoyl-[acyl-carrier protein] <=> trans-Tetradec-2-enoyl-[acp]. (3R)-3-Hydroxytetradecanoyl-[acyl-carrier protein] <=> trans-Tetradec-2-enoyl-[acp] + H2O (R04568, EC 4.2.1.59). Catalysed by 3-hydroxyacyl-[acyl-carrier protein] dehydratase / trans-2-decenoyl-[acyl-carrier protein] isomerase: J169_03806; 3-hydroxyacyl-[acyl-carrier-protein] dehydratase: J169_01552.
Step 24: trans-Tetradec-2-enoyl-[acp] <=> Tetradecanoyl-[acp]. Tetradecanoyl-[acp] + NAD+ <=> trans-Tetradec-2-enoyl-[acp] + NADH + H+ (R04966, EC 1.3.1.9). Catalysed by enoyl-[acyl-carrier protein] reductase / trans-2-enoyl-CoA reductase (NAD+): J169_00252.
Step 25: Tetradecanoyl-[acp] + Malonyl-[acyl-carrier protein] => 3-Oxohexadecanoyl-[acp]. Tetradecanoyl-[acp] + Malonyl-[acyl-carrier protein] <=> 3-Oxohexadecanoyl-[acp] + CO2 + Acyl-carrier protein (R04968, EC 2.3.1.179, 2.3.1.41). Catalysed by 3-oxoacyl-[acyl-carrier-protein] synthase I: J169_04261, J169_03807; 3-oxoacyl-[acyl-carrier-protein] synthase II: J169_01259.
Step 26: 3-Oxohexadecanoyl-[acp] <=> (3R)-3-Hydroxypalmitoyl-[acyl-carrier protein]. (3R)-3-Hydroxypalmitoyl-[acyl-carrier protein] + NADP+ <=> 3-Oxohexadecanoyl-[acp] + NADPH + H+ (R04543, EC 1.1.1.100). Catalysed by 3-oxoacyl-[acyl-carrier protein] reductase: J169_04266, J169_01257, J169_00194, J169_00502, J169_02285.
Step 27: (3R)-3-Hydroxypalmitoyl-[acyl-carrier protein] <=> trans-Hexadec-2-enoyl-[acp]. (3R)-3-Hydroxypalmitoyl-[acyl-carrier protein] <=> trans-Hexadec-2-enoyl-[acp] + H2O (R04544, EC 4.2.1.59). Catalysed by 3-hydroxyacyl-[acyl-carrier protein] dehydratase / trans-2-decenoyl-[acyl-carrier protein] isomerase: J169_03806; 3-hydroxyacyl-[acyl-carrier-protein] dehydratase: J169_01552.
Step 28: trans-Hexadec-2-enoyl-[acp] <=> Hexadecanoyl-[acp]. Hexadecanoyl-[acp] + NAD+ <=> trans-Hexadec-2-enoyl-[acp] + NADH + H+ (R04969, EC 1.3.1.9). Catalysed by enoyl-[acyl-carrier protein] reductase / trans-2-enoyl-CoA reductase (NAD+): J169_00252.

## Reaction sequence 2 (genes listed for only part of it)
Step 1: Acetyl-CoA <=> Malonyl-CoA. ATP + Acetyl-CoA + HCO3- <=> ADP + Orthophosphate + Malonyl-CoA (R00742, EC 6.4.1.2). Catalysed by acetyl-CoA carboxylase, biotin carboxylase subunit: J169_00647; acetyl-CoA carboxylase carboxyl transferase subunit alpha: J169_01547; acetyl-CoA carboxylase carboxyl transferase subunit beta: J169_02893; acetyl-CoA carboxylase biotin carboxyl carrier protein: J169_00649.
Step 2: Malonyl-CoA => Malonyl-[acyl-carrier protein]. Malonyl-CoA + Acyl-carrier protein <=> CoA + Malonyl-[acyl-carrier protein] (R01626, EC 2.3.1.39). Catalysed by [acyl-carrier-protein] S-malonyltransferase: J169_01256, J169_00684.
Step 3: From the substrate of step 1: Acetyl-CoA => Acetyl-[acyl-carrier protein]. Reaction R01624. No gene is listed for this step.
Step 4: Acetyl-[acyl-carrier protein] + Malonyl-[acyl-carrier protein] => Acetoacetyl-[acp]. Reaction R04355 (J169_04261, J169_03807, J169_01259), as in step 1 of reaction sequence 1.
  Alternative to steps 3-4: Acetyl-CoA + Malonyl-[acyl-carrier protein] => Acetoacetyl-[acp]. Acetyl-CoA + Malonyl-[acyl-carrier protein] <=> Acetoacetyl-[acp] + CoA + CO2 (R10707, EC 2.3.1.180). Catalysed by 3-oxoacyl-[acyl-carrier-protein] synthase III: J169_01254, J169_02118, J169_02749.

## Further reactions
  Hexadecanoic acid => Palmitoyl-CoA. ATP + Hexadecanoic acid + CoA <=> AMP + Palmitoyl-CoA + Diphosphate (R01280, EC 6.2.1.3). Catalysed by long-chain-fatty-acid---CoA ligase: J169_02033.
  Acyl-[acyl-carrier protein] + Malonyl-[acyl-carrier protein] => 3-Oxoacyl-[acyl-carrier protein]. Acyl-[acyl-carrier protein] + Malonyl-[acyl-carrier protein] <=> 3-Oxoacyl-[acyl-carrier protein] + CO2 + Acyl-carrier protein (R02768, EC 2.3.1.179, 2.3.1.41). Catalysed by 3-oxoacyl-[acyl-carrier-protein] synthase I: J169_04261, J169_03807; 3-oxoacyl-[acyl-carrier-protein] synthase II: J169_01259.
  3-Oxoacyl-[acyl-carrier protein] <=> (3R)-3-Hydroxyacyl-[acyl-carrier protein]. (3R)-3-Hydroxyacyl-[acyl-carrier protein] + NADP+ <=> 3-Oxoacyl-[acyl-carrier protein] + NADPH + H+ (R02767, EC 1.1.1.100). Catalysed by 3-oxoacyl-[acyl-carrier protein] reductase: J169_04266, J169_01257, J169_00194, J169_00502, J169_02285.
  (3R)-3-Hydroxyacyl-[acyl-carrier protein] <=> trans-2,3-Dehydroacyl-[acyl-carrier protein]. (3R)-3-Hydroxyacyl-[acyl-carrier protein] <=> trans-2,3-Dehydroacyl-[acyl-carrier protein] + H2O (R10208, EC 4.2.1.59). Catalysed by 3-hydroxyacyl-[acyl-carrier protein] dehydratase / trans-2-decenoyl-[acyl-carrier protein] isomerase: J169_03806; 3-hydroxyacyl-[acyl-carrier-protein] dehydratase: J169_01552.
  trans-2,3-Dehydroacyl-[acyl-carrier protein] <=> Acyl-[acyl-carrier protein]. Acyl-[acyl-carrier protein] + NAD+ <=> trans-2,3-Dehydroacyl-[acyl-carrier protein] + NADH + H+ (R01403, EC 1.3.1.9). Catalysed by enoyl-[acyl-carrier protein] reductase / trans-2-enoyl-CoA reductase (NAD+): J169_00252.
  Hexadecanoyl-[acp] + Malonyl-[acyl-carrier protein] => 3-Oxostearoyl-[acp]. Hexadecanoyl-[acp] + Malonyl-[acyl-carrier protein] <=> 3-Oxostearoyl-[acp] + Acyl-carrier protein + CO2 (R07762, EC 2.3.1.179, 2.3.1.41). Catalysed by 3-oxoacyl-[acyl-carrier-protein] synthase I: J169_04261, J169_03807; 3-oxoacyl-[acyl-carrier-protein] synthase II: J169_01259.
  3-Oxostearoyl-[acp] <=> (3R)-3-Hydroxyoctadecanoyl-[acyl-carrier protein]. 3-Oxostearoyl-[acp] + NADPH + H+ <=> (3R)-3-Hydroxyoctadecanoyl-[acyl-carrier protein] + NADP+ (R07763, EC 1.1.1.100). Catalysed by 3-oxoacyl-[acyl-carrier protein] reductase: J169_04266, J169_01257, J169_00194, J169_00502, J169_02285.
  (3R)-3-Hydroxyoctadecanoyl-[acyl-carrier protein] <=> (2E)-Octadecenoyl-[acp]. (3R)-3-Hydroxyoctadecanoyl-[acyl-carrier protein] <=> (2E)-Octadecenoyl-[acp] + H2O (R07764, EC 2.3.1.-, 4.2.1.-). Catalysed by 3-hydroxyacyl-[acyl-carrier-protein] dehydratase: J169_01552.
  trans-Dec-2-enoyl-[acp] <=> cis-Dec-3-enoyl-[acp] (R07639, EC 5.3.3.14). Catalysed by 3-hydroxyacyl-[acyl-carrier protein] dehydratase / trans-2-decenoyl-[acyl-carrier protein] isomerase: J169_03806.
  Long-chain fatty acid => Long-chain acyl-CoA. ATP + Long-chain fatty acid + CoA <=> AMP + Diphosphate + Long-chain acyl-CoA (R00390, EC 6.2.1.3). Catalysed by long-chain-fatty-acid---CoA ligase: J169_02033.

## Other genes on the map
  J169_04277: Acyl carrier protein [K02078]
  J169_01258: acyl carrier protein [K02078]

## Compounds on the reference map, across all species
Acetyl-CoA; Malonyl-CoA; Palmitoyl-CoA; Acyl-[acyl-carrier protein]; Acyl-carrier protein; Hexadecanoic acid; Malonate; Long-chain fatty acid; 3-Oxoacyl-[acyl-carrier protein]; trans-2,3-Dehydroacyl-[acyl-carrier protein]; (9Z)-Octadecenoic acid; Oleoyl-[acyl-carrier protein]; Malonyl-[acyl-carrier protein]; (3R)-3-Hydroxyacyl-[acyl-carrier protein]; Octadecanoic acid; Decanoic acid; Dodecanoic acid; Long-chain acyl-CoA; Acetyl-[acyl-carrier protein]; Octadecanoyl-[acyl-carrier protein]; cis-Dec-3-enoyl-[acp]; But-2-enoyl-[acyl-carrier protein]; (3R)-3-Hydroxybutanoyl-[acyl-carrier protein]; (3R)-3-Hydroxydecanoyl-[acyl-carrier protein]; (3R)-3-Hydroxyoctanoyl-[acyl-carrier protein]; (3R)-3-Hydroxypalmitoyl-[acyl-carrier protein]; (3R)-3-Hydroxytetradecanoyl-[acyl-carrier protein]; Dodecanoyl-[acyl-carrier protein]; Acetoacetyl-[acp]; Butyryl-[acp]; 3-Oxohexanoyl-[acp]; (3R)-3-Hydroxyhexanoyl-[acyl-carrier protein]; trans-Hex-2-enoyl-[acp]; Hexanoyl-[acp]; 3-Oxooctanoyl-[acp]; trans-Oct-2-enoyl-[acp]; Octanoyl-[acp]; 3-Oxodecanoyl-[acp]; trans-Dec-2-enoyl-[acp]; Decanoyl-[acp]; 3-Oxododecanoyl-[acp]; (3R)-3-Hydroxydodecanoyl-[acyl-carrier protein]; trans-Dodec-2-enoyl-[acp]; 3-Oxotetradecanoyl-[acp]; trans-Tetradec-2-enoyl-[acp]; Tetradecanoyl-[acp]; 3-Oxohexadecanoyl-[acp]; trans-Hexadec-2-enoyl-[acp]; Hexadecanoyl-[acp]; Octanoic acid; Tetradecanoic acid; (9Z)-Hexadecenoic acid; 3-Oxostearoyl-[acp]; (3R)-3-Hydroxyoctadecanoyl-[acyl-carrier protein]; (2E)-Octadecenoyl-[acp]; Hexadecenoyl-[acyl-carrier protein]; Long-chain acyl-[acyl-carrier protein]; n-7 Unsaturated acyl-[acyl-carrier protein]

Name of this pathway: Fatty acid biosynthesis - Xanthomonas citri pv. citri NT17
KEGG pathway xcn00061
Class: Metabolism > Lipid metabolism

## Modules complete in this genome
  beta-Oxidation, acyl-CoA synthesis (M00086)
  Fatty acid biosynthesis, initiation (M00082)
  Fatty acid biosynthesis, elongation (M00083)

## Related pathways
  Citrate cycle (TCA cycle); Fatty acid degradation; beta-Alanine metabolism; Glycerolipid metabolism; Glycerophospholipid metabolism; Pyruvate metabolism; Lipoic acid metabolism
